# Cardiolipin Biosynthesis CL(20:3(11Z,14Z,17Z)/22:5(4Z,7Z,10Z,13Z,16Z)/22:6(4Z,7Z,10Z,13Z,16Z,19Z)/20:4(5Z,8Z,11Z,14Z)) (SMP0253901)

Organism: Homo sapiens
Category: Metabolite Pathway / Metabolic

## Reactions among these elements
1. Dihydroxyacetone phosphate + NADH => Glycerol 3-phosphate + NAD; enzyme: Glycerol-3-phosphate dehydrogenase [NAD(+)], cytoplasmic (GPD1)

## Proteins
Glycerol-3-phosphate dehydrogenase [NAD(+)], cytoplasmic (GPD1, P21695); 1-Acyl-sn-glycerol-3-phosphate acyltransferase epsilon (AGPAT5, Q9NUQ2); Phosphatidate cytidylyltransferase 2 (CDS2, O95674); CDP-diacylglycerol--glycerol-3-phosphate 3-phosphatidyltransferase, mitochondrial (PGS1, Q32NB8); Phosphatidylglycerophosphatase and protein-tyrosine phosphatase 1 (PTPMT1, Q8WUK0); Cardiolipin synthase (CRLS1, Q9UJA2); Glycerol-3-phosphate acyltransferase

## Genes in the diagram
GPAM

## Metabolites
CDP-DG(22:6(4Z,7Z,10Z,13Z,16Z,19Z)/20:4(5Z,8Z,11Z,14Z)); Coenzyme A; Cytidine monophosphate; Cytidine triphosphate; Dihydroxyacetone phosphate; Eicosatrienoyl-CoA; Glycerol 3-phosphate; Hydrogen Ion; NAD; NADH; Osbondoyl-CoA; PG(16:0/16:0); Phosphate; Pyrophosphate; Water

## Summary
Cardiolipin (CL) is an important component of the inner mitochondrial membrane where it constitutes about 20% of the total lipid composition. It is essential for the optimal function of numerous enzymes that are involved in mitochondrial energy metabolism (Wikipedia). Cardiolipin biosynthesis occurs mainly in the mitochondria, but there also exists an alternative synthesis route for CDP-diacylglycerol that takes place in the endoplasmic reticulum. This second route may supplement this pathway. All membrane-localized enzymes are coloured dark green in the image. First, dihydroxyacetone phosphate (or glycerone phosphate) from glycolysis is used by the cytosolic enzyme glycerol-3-phosphate dehydrogenase [NAD(+)] to synthesize sn-glycerol 3-phosphate. Second, the mitochondrial outer membrane enzyme glycerol-3-phosphate acyltransferase esterifies an acyl-group to the sn-1 position of sn-glycerol 3-phosphate to form 1-acyl-sn-glycerol 3-phosphate (lysophosphatidic acid or LPA). Third, the enzyme 1-acyl-sn-glycerol-3-phosphate acyltransferase converts LPA into phosphatidic acid (PA or 1,2-diacyl-sn-glycerol 3-phosphate) by esterifying an acyl-group to the sn-2 position of the glycerol backbone. PA is then transferred to the inner mitochondrial membrane to continue cardiolipin synthesis. Fourth, magnesium-dependent phosphatidate cytidylyltransferase catalyzes the conversion of PA into CDP-diacylglycerol. Fifth, CDP-diacylglycerol--glycerol-3-phosphate 3-phosphatidyltransferase synthesizes phosphatidylglycerophosphate (PGP). Sixth, phosphatidylglycerophosphatase and protein-tyrosine phosphatase dephosphorylates PGP to form phosphatidylglycerol (PG). Last, cardiolipin synthase catalyzes the synthesis of cardiolipin by transferring a phosphatidyl group from a second CDP-diacylglycerol to PG. It requires a divalent metal cation cofactor.

## References
PMID 16678169, PMID 21173190, PMID 22409430, PMID 16460752, PMID 24549054, PMID 7772607, PMID 14702039, PMID 17974005